One subsystem of AGORA2 Enterococcus gallinarum EG2, a genome-scale metabolic model of Enterococcus gallinarum EG2, version 2.01: 159 reactions and 208 genes (part 1 of 2).

- 1,5-Diaminopentane [cytosol] → 1,5-Diaminopentane [extracellular space]. 1,5-Diaminopentane (cadaverine) export, no gene assigned.
- 4-Aminobenzoate [extracellular space] + H+ [extracellular space] → 4-Aminobenzoate [cytosol] + H+ [cytosol]. 4-aminobenzoic acid transport via proton symport, no gene assigned.
- 4-hydroxybenzoate [extracellular space] + H+ [extracellular space] ⇌ 4-hydroxybenzoate [cytosol] + H+ [cytosol]. 4-Hydroxybenzoate transport via proton symport, no gene assigned.
- 5-Fluorouracil [extracellular space] ⇌ 5-Fluorouracil [cytosol]. 5-Fluorouracil transport via Faciliated Diffusion, no gene assigned.
- Acetaldehyde [extracellular space] ⇌ Acetaldehyde [cytosol]. Acetaldehyde Reversible Transport, no gene assigned.
- N-acetyl-D-glucosamine [extracellular space] + H+ [extracellular space] → N-acetyl-D-glucosamine [cytosol] + H+ [cytosol]. N-acetylglucosamine transport via proton symport irreversible, no gene assigned.
- N-acetyl-D-glucosamine [extracellular space] + Phosphoenolpyruvate [cytosol] → N-acetyl-D-glucosamine 6-phosphate(2-) [cytosol] + Pyruvate [cytosol]. N-Acetyl-D-glucosamine transport via PEP:Pyr PTS (EC 2.7.1.69), encoded by g.2381.peg.2199.
- (R)-Acetoin [extracellular space] ⇌ (R)-Acetoin [cytosol]. R acetoin diffusion, no gene assigned.
- Acetate [extracellular space] ⇌ Acetate [cytosol]. acetate transporter, no gene assigned.
- Adenosylcobalamin [extracellular space] + ATP [cytosol] + H2O [cytosol] → Adenosylcobalamin [cytosol] + ADP [cytosol] + H+ [cytosol] + phosphate [cytosol]. Adenosylcobalamin transport via ABC system, encoded by 565653.4.1828_55.peg.
- L-alanyl-L-aspartate [extracellular space] + ATP [cytosol] + H2O [cytosol] → ADP [cytosol] + L-alanyl-L-aspartate [cytosol] + H+ [cytosol] + phosphate [cytosol]. L-alanyl-L-aspartate transport via ABC system, encoded by ((g.2381.peg.1185 or g.2381.peg.1013 or g.2381.peg.2284)) or ((g.2381.peg.1342 or g.2381.peg.1940)) or ((g.2381.peg.1793 or g.2381.peg.1234)) or ((g.2381.peg.2604 or g.2381.peg.1642 or g.2381.peg.1661 or g.2381.peg.2142 or g.2381.peg.333 or g.2381.peg.2747 or g.2381.peg.2438 or g.2381.peg.2161)).
- L-alanyl-L-glutamine [extracellular space] + ATP [cytosol] + H2O [cytosol] → ADP [cytosol] + L-alanyl-L-glutamine [cytosol] + H+ [cytosol] + phosphate [cytosol]. L-alanyl-L-glutamine transport via ABC system, encoded by ((g.2381.peg.1013 or g.2381.peg.1185 or g.2381.peg.2284)) or ((g.2381.peg.1342 or g.2381.peg.1940)) or ((g.2381.peg.1793 or g.2381.peg.1234)) or ((g.2381.peg.333 or g.2381.peg.2142 or g.2381.peg.1661 or g.2381.peg.2438 or g.2381.peg.2161 or g.2381.peg.2747 or g.2381.peg.1642 or g.2381.peg.2604)).
- L-alanyl-L-glutamate [extracellular space] + ATP [cytosol] + H2O [cytosol] → ADP [cytosol] + L-alanyl-L-glutamate [cytosol] + H+ [cytosol] + phosphate [cytosol]. L-alanyl-L-glutamate transport via ABC system, encoded by ((g.2381.peg.2284 or g.2381.peg.1013 or g.2381.peg.1185)) or ((g.2381.peg.1342 or g.2381.peg.1940)) or ((g.2381.peg.1234 or g.2381.peg.1793)) or ((g.2381.peg.1661 or g.2381.peg.333 or g.2381.peg.2142 or g.2381.peg.2747 or g.2381.peg.2161 or g.2381.peg.2438 or g.2381.peg.1642 or g.2381.peg.2604)).
- L-alanylglycine [extracellular space] + ATP [cytosol] + H2O [cytosol] → ADP [cytosol] + L-alanylglycine [cytosol] + H+ [cytosol] + phosphate [cytosol]. L-alanylglycine transport via ABC system, encoded by ((g.2381.peg.1013 or g.2381.peg.1185 or g.2381.peg.2284)) or ((g.2381.peg.1342 or g.2381.peg.1940)) or ((g.2381.peg.1234 or g.2381.peg.1793)) or ((g.2381.peg.2604 or g.2381.peg.1642 or g.2381.peg.2438 or g.2381.peg.2161 or g.2381.peg.2747 or g.2381.peg.2142 or g.2381.peg.333 or g.2381.peg.1661)).
- L-alanyl-L-histidine [extracellular space] + ATP [cytosol] + H2O [cytosol] → ADP [cytosol] + L-alanyl-L-histidine [cytosol] + H+ [cytosol] + phosphate [cytosol]. L-alanyl-L-histidine transport via ABC system, encoded by ((g.2381.peg.2284 or g.2381.peg.1185 or g.2381.peg.1013)) or ((g.2381.peg.1940 or g.2381.peg.1342)) or ((g.2381.peg.1234 or g.2381.peg.1793)) or ((g.2381.peg.2161 or g.2381.peg.2438 or g.2381.peg.2747 or g.2381.peg.2142 or g.2381.peg.333 or g.2381.peg.1661 or g.2381.peg.2604 or g.2381.peg.1642)).
- L-alanyl-L-leucine [extracellular space] + ATP [cytosol] + H2O [cytosol] → ADP [cytosol] + L-alanyl-L-leucine [cytosol] + H+ [cytosol] + phosphate [cytosol]. L-alanyl-L-leucine transport via ABC system, encoded by ((g.2381.peg.2284 or g.2381.peg.1013 or g.2381.peg.1185)) or ((g.2381.peg.1342 or g.2381.peg.1940)) or ((g.2381.peg.1234 or g.2381.peg.1793)) or ((g.2381.peg.1661 or g.2381.peg.333 or g.2381.peg.2142 or g.2381.peg.2747 or g.2381.peg.2438 or g.2381.peg.2161 or g.2381.peg.1642 or g.2381.peg.2604)).
- L-alanyl-L-threonine [extracellular space] + ATP [cytosol] + H2O [cytosol] → ADP [cytosol] + L-alanyl-L-threonine [cytosol] + H+ [cytosol] + phosphate [cytosol]. L-alanyl-L-threonine transport via ABC system, encoded by ((g.2381.peg.1013 or g.2381.peg.1185 or g.2381.peg.2284)) or ((g.2381.peg.1940 or g.2381.peg.1342)) or ((g.2381.peg.1793 or g.2381.peg.1234)) or ((g.2381.peg.2604 or g.2381.peg.1642 or g.2381.peg.2142 or g.2381.peg.333 or g.2381.peg.1661 or g.2381.peg.2438 or g.2381.peg.2161 or g.2381.peg.2747)).
- Arbutin [extracellular space] + Phosphoenolpyruvate [cytosol] → Arbutin 6-phosphate [cytosol] + Pyruvate [cytosol]. arbutin transport via PEP:Pyr PTS, encoded by (g.2381.peg.2246 or g.2381.peg.2844 or g.2381.peg.2068 or g.2381.peg.212 or g.2381.peg.766 or g.2381.peg.2544 or g.2381.peg.2078) and (g.2381.peg.766 or g.2381.peg.2544 or g.2381.peg.212 or g.2381.peg.2078 or g.2381.peg.2844 or g.2381.peg.2246 or g.2381.peg.2068) and (g.2381.peg.2199) and (g.2381.peg.2078 or g.2381.peg.766 or g.2381.peg.2544 or g.2381.peg.212 or g.2381.peg.2068 or g.2381.peg.2844 or g.2381.peg.2246).
- L-arabinose [extracellular space] + ATP [cytosol] + H2O [cytosol] → ADP [cytosol] + L-arabinose [cytosol] + H+ [cytosol] + phosphate [cytosol]. L-arabinose transport via ABC system (EC 3.6.3.17), encoded by ((g.2381.peg.2801 or g.2381.peg.2577) and (g.2381.peg.2459) and (g.2381.peg.2834 or g.2381.peg.2557)) or ((g.2381.peg.1645)) or ((g.2381.peg.1686)) or ((g.2381.peg.1935)) or ((g.2381.peg.1745)).
- L-arginine [extracellular space] + ATP [cytosol] + H2O [cytosol] → ADP [cytosol] + L-arginine [cytosol] + H+ [cytosol] + phosphate [cytosol]. L-arginine transport via ABC system (EC 3.6.3.21), encoded by 565653.4.1444_30.peg.
- L-arginine [extracellular space] + Ornithine [cytosol] ⇌ L-arginine [cytosol] + Ornithine [extracellular space]. Y+Lat2 Utilized Transport, encoded by 565653.4.742.peg.
- Arsenobetaine [extracellular space] + ATP [cytosol] + H2O [cytosol] → ADP [cytosol] + Arsenobetaine [cytosol] + H+ [cytosol] + phosphate [cytosol]. arsenobetaine transport in via ABC system, encoded by (g.2381.peg.181) and (g.2381.peg.863) and (g.2381.peg.863).
- ATP [cytosol] + Biotin [extracellular space] + H2O [cytosol] → ADP [cytosol] + Biotin [cytosol] + H+ [cytosol] + phosphate [cytosol]. Biotin transport via ABC system, encoded by 565653.4.2039_16.peg.
- calcium(2+) [extracellular space] + H+ [cytosol] → calcium(2+) [cytosol] + H+ [extracellular space]. Calcium transport via proton antiport, irreversible, no gene assigned.
- ATP [cytosol] + Cob(I)alamin [extracellular space] + H2O [cytosol] → ADP [cytosol] + Cob(I)alamin [cytosol] + H+ [cytosol] + phosphate [cytosol]. Cob(1)alamin transport via ABC system (EC 3.6.3.33), encoded by g.2381.peg.242.
- ATP [cytosol] + Cob(II)alamin [extracellular space] + H2O [cytosol] → ADP [cytosol] + Cob(II)alamin [cytosol] + H+ [cytosol] + phosphate [cytosol]. Cob(II)alamin transport via ABC system, encoded by g.2381.peg.242.
- ATP [cytosol] + Cadmium [cytosol] + H2O [cytosol] → ADP [cytosol] + Cadmium [extracellular space] + H+ [cytosol] + phosphate [cytosol]. cadmium transport out via ABC system (EC 3.6.3.3, 3.6.3.46), encoded by g.2381.peg.1392 or g.2381.peg.757 or g.2381.peg.2114 or g.2381.peg.1517.
- cellobiose [extracellular space] + Phosphoenolpyruvate [cytosol] → 6-Phospho-beta-D-glucosyl-(1,4)-D-glucose [cytosol] + Pyruvate [cytosol]. cellobiose transport via PEPPyr PTS, encoded by ((g.2381.peg.141 or g.2381.peg.353 or g.2381.peg.2043 or g.2381.peg.1656) and (g.2381.peg.2679 or g.2381.peg.1033 or g.2381.peg.1140 or g.2381.peg.1273 or g.2381.peg.593 or g.2381.peg.2021 or g.2381.peg.2722 or g.2381.peg.2623 or g.2381.peg.1670 or g.2381.peg.286 or g.2381.peg.2662 or g.2381.peg.1498 or g.2381.peg.760 or g.2381.peg.776 or g.2381.peg.1599 or g.2381.peg.2137)) or ((g.2381.peg.891 or g.2381.peg.3 or g.2381.peg.1121 or g.2381.peg.1900 or g.2381.peg.412)).
- ATP [cytosol] + L-cysteinylglycine [extracellular space] + H2O [cytosol] → ADP [cytosol] + L-cysteinylglycine [cytosol] + H+ [cytosol] + phosphate [cytosol]. L-cysteinylglycine transport via ABC system, encoded by ((g.2381.peg.2284 or g.2381.peg.1185 or g.2381.peg.1013)) or ((g.2381.peg.1940 or g.2381.peg.1342)) or ((g.2381.peg.1234 or g.2381.peg.1793)) or ((g.2381.peg.2747 or g.2381.peg.2438 or g.2381.peg.2161 or g.2381.peg.1661 or g.2381.peg.2142 or g.2381.peg.333 or g.2381.peg.2604 or g.2381.peg.1642)).
- ATP [cytosol] + Choline [extracellular space] + H2O [cytosol] → ADP [cytosol] + Choline [cytosol] + H+ [cytosol] + phosphate [cytosol]. choline transport via ABC system, encoded by (g.2381.peg.1248) and (g.2381.peg.1127) and (g.2381.peg.1465) and (g.2381.peg.1837).
- ATP [cytosol] + Choline sulfate [extracellular space] + H2O [cytosol] → ADP [cytosol] + Choline sulfate [cytosol] + H+ [cytosol] + phosphate [cytosol]. Choline ABC transport, encoded by (g.2381.peg.1127) and (g.2381.peg.1837) and (g.2381.peg.1465) and (g.2381.peg.1248).
- CO2 [extracellular space] ⇌ CO2 [cytosol]. CO2 Transporter via Diffusion, no gene assigned.
- Co2+ [cytosol] ⇌ Co2+ [extracellular space]. cobalt transport in/out via permease (no H+), no gene assigned.
- ATP [cytosol] + L-Carnitine [extracellular space] + H2O [cytosol] → ADP [cytosol] + L-Carnitine [cytosol] + H+ [cytosol] + phosphate [cytosol]. L-carnitine transport via ABC system, encoded by (g.2381.peg.1248) and (g.2381.peg.1837) and (g.2381.peg.1127) and (g.2381.peg.1465).
- cytosine [extracellular space] + H+ [extracellular space] → cytosine [cytosol] + H+ [cytosol]. cytosine transport in via proton symport, no gene assigned.
- ATP [cytosol] + crotonobetaine [extracellular space] + H2O [cytosol] → ADP [cytosol] + crotonobetaine [cytosol] + H+ [cytosol] + phosphate [cytosol]. Crotono-betaine ABC transport, encoded by (g.2381.peg.181) and (g.2381.peg.863) and (g.2381.peg.863).
- Diacetyl [cytosol] + H+ [extracellular space] → Diacetyl [extracellular space] + H+ [cytosol]. diacetyl transport out via proton antiport, no gene assigned.
- ATP [cytosol] + Gemcitabine [extracellular space] + H2O [cytosol] → ADP [cytosol] + Gemcitabine [cytosol] + H+ [cytosol] + phosphate [cytosol]. Gemcitabine (2,2-difluorodeoxycytidine) Purine nucleoside ABC transporter, encoded by 565653.4.1964_22.peg or 565653.4.1965_23.peg or 565653.4.1966_24.peg or 565653.4.1967_25.peg.
- 2,2-Difluorodeoxyuridine [cytosol] → 2,2-Difluorodeoxyuridine [extracellular space]. 2,2-Difluorodeoxyuridine export, encoded by 565653.4.1964_22.peg or 565653.4.1965_23.peg or 565653.4.1966_24.peg or 565653.4.1967_25.peg.
- ATP [cytosol] + 2-deoxy-D-ribose [extracellular space] + H2O [cytosol] → ADP [cytosol] + 2-deoxy-D-ribose [cytosol] + H+ [cytosol] + phosphate [cytosol]. Deoxyribose transport via ABC system, encoded by g.2381.peg.1874.
- Ethanolamine [extracellular space] + H+ [extracellular space] → Ethanolamine [cytosol] + H+ [cytosol]. Ethanolamine transport in via proton symport, encoded by g.2381.peg.586.
- Ethanol [extracellular space] + H+ [extracellular space] ⇌ Ethanol [cytosol] + H+ [cytosol]. ethanol reversible transport via proton symport, no gene assigned.
- 5-Fluorocytosine [extracellular space] ⇌ 5-Fluorocytosine [cytosol]. 5-fluorocytosine transport via Faciliated Diffusion, no gene assigned.
- ATP [cytosol] + Fe2+ [extracellular space] + H2O [cytosol] → ADP [cytosol] + Fe2+ [cytosol] + H+ [cytosol] + phosphate [cytosol]. iron (II) transport via ABC system, encoded by g.2381.peg.30.
- ATP [cytosol] + Fe3+ [extracellular space] + H2O [cytosol] → ADP [cytosol] + Fe3+ [cytosol] + H+ [cytosol] + phosphate [cytosol]. iron (III) transport via ABC system (EC 3.6.3.30), no gene assigned.
- ATP [cytosol] + Ferrichrome [extracellular space] + H2O [cytosol] → ADP [cytosol] + Ferrichrome [cytosol] + H+ [cytosol] + phosphate [cytosol]. Ferrichrome transport via ABC module, encoded by (g.2381.peg.2326) and (g.2381.peg.2663 or g.2381.peg.2074).
- Formate [extracellular space] ⇌ Formate [cytosol]. formate transport via diffusion, no gene assigned.
- D-Fructose [extracellular space] + Phosphoenolpyruvate [cytosol] → D-Fructose 1-phosphate [cytosol] + Pyruvate [cytosol]. D-fructose transport via PEP:Pyr PTS, encoded by (g.2381.peg.2310 or g.2381.peg.2531 or g.2381.peg.2378) and (g.2381.peg.2310 or g.2381.peg.2378) and (g.2381.peg.2378 or g.2381.peg.2310) and (g.2381.peg.2199).
- galactitol [extracellular space] + Phosphoenolpyruvate [cytosol] → Galactitol 1-phosphate [cytosol] + Pyruvate [cytosol]. Galactitol transport via PEP:Pyr PTS, encoded by (g.2381.peg.1758) and (g.2381.peg.2199) and (g.2381.peg.1615) and (g.2381.peg.1890).
- ATP [cytosol] + D-Galactose [extracellular space] + H2O [cytosol] → ADP [cytosol] + D-Galactose [cytosol] + H+ [cytosol] + phosphate [cytosol]. D-galactose transport via ABC system (EC 3.6.3.17), no gene assigned.
- D-Galactose [extracellular space] ⇌ D-Galactose [cytosol]. Galactose Transport (Uniport), no gene assigned.
- D-Glucosamine [extracellular space] + Phosphoenolpyruvate [cytosol] → D-Glucosamine 6-phosphate [cytosol] + Pyruvate [cytosol]. D-glucosamine transport via PEP:Pyr PTS, encoded by g.2381.peg.2199.
- ATP [cytosol] + gamma-butyrobetaine [extracellular space] + H2O [cytosol] → ADP [cytosol] + gamma-butyrobetaine [cytosol] + H+ [cytosol] + phosphate [cytosol]. gbbtn[c] ABC transport, encoded by (g.2381.peg.181) and (g.2381.peg.863) and (g.2381.peg.863).
- D-gluconate [extracellular space] + H+ [extracellular space] ⇌ D-gluconate [cytosol] + H+ [cytosol]. D-gluconate transport via proton symport, reversible, no gene assigned.
- ATP [cytosol] + D-glucose [extracellular space] + H2O [cytosol] → ADP [cytosol] + D-glucose [cytosol] + H+ [cytosol] + phosphate [cytosol]. D-glucose transport via ABC system (EC 3.6.3.17), encoded by ((g.2381.peg.2459) and (g.2381.peg.2557 or g.2381.peg.2834) and (g.2381.peg.2801 or g.2381.peg.2577)) or ((g.2381.peg.1645)).
- D-glucose [extracellular space] + Phosphoenolpyruvate [cytosol] → D-Glucose 6-phosphate [cytosol] + Pyruvate [cytosol]. D-glucose transport via PEP:Pyr PTS, encoded by ((g.2381.peg.2199)) or ((g.2381.peg.314 or g.2381.peg.1614) and (g.2381.peg.1614 or g.2381.peg.314)).
- 4-Aminobutanoate [cytosol] + L-glutamate [extracellular space] ⇌ 4-Aminobutanoate [extracellular space] + L-glutamate [cytosol]. 4-aminobutyrate/glutamate antiport, encoded by g.2381.peg.750.
- L-glutamate [extracellular space] + H+ [extracellular space] ⇌ L-glutamate [cytosol] + H+ [cytosol]. L-glutamate transport via proton symport, reversible, encoded by g.2381.peg.2152.
- ATP [cytosol] + Glycyl-L-asparagine [extracellular space] + H2O [cytosol] → ADP [cytosol] + Glycyl-L-asparagine [cytosol] + H+ [cytosol] + phosphate [cytosol]. Glycyl-L-asparagine transport via ABC system, encoded by ((g.2381.peg.1013 or g.2381.peg.1185 or g.2381.peg.2284)) or ((g.2381.peg.1940 or g.2381.peg.1342)) or ((g.2381.peg.1234 or g.2381.peg.1793)) or ((g.2381.peg.2438 or g.2381.peg.2161 or g.2381.peg.2747 or g.2381.peg.2142 or g.2381.peg.333 or g.2381.peg.1661 or g.2381.peg.2604 or g.2381.peg.1642)).
- ATP [cytosol] + Glycyl-L-aspartate [extracellular space] + H2O [cytosol] → ADP [cytosol] + Glycyl-L-aspartate [cytosol] + H+ [cytosol] + phosphate [cytosol]. Glycyl-L-aspartate transport via ABC system, encoded by ((g.2381.peg.2284 or g.2381.peg.1185 or g.2381.peg.1013)) or ((g.2381.peg.1342 or g.2381.peg.1940)) or ((g.2381.peg.1234 or g.2381.peg.1793)) or ((g.2381.peg.2161 or g.2381.peg.2438 or g.2381.peg.2747 or g.2381.peg.333 or g.2381.peg.2142 or g.2381.peg.1661 or g.2381.peg.1642 or g.2381.peg.2604)).
- ATP [cytosol] + glycine betaine [extracellular space] + H2O [cytosol] → ADP [cytosol] + glycine betaine [cytosol] + H+ [cytosol] + phosphate [cytosol]. Glycine betaine transport via ABC system, encoded by ((g.2381.peg.863) and (g.2381.peg.863) and (g.2381.peg.181)) or ((g.2381.peg.83)) or ((g.2381.peg.219)) or ((g.2381.peg.181)).
- ATP [cytosol] + Glycerol 3-phosphate [extracellular space] + H2O [cytosol] → ADP [cytosol] + Glycerol 3-phosphate [cytosol] + H+ [cytosol] + phosphate [cytosol]. sn-Glycerol 3-phosphate transport via ABC system (EC 3.6.3.20), encoded by g.2381.peg.1040.
- ATP [cytosol] + Gly-Cys [extracellular space] + H2O [cytosol] → ADP [cytosol] + Gly-Cys [cytosol] + H+ [cytosol] + phosphate [cytosol]. Gly-Cys ABC transporter, encoded by ((g.2381.peg.1013 or g.2381.peg.1185 or g.2381.peg.2284)) or ((g.2381.peg.1940 or g.2381.peg.1342)) or ((g.2381.peg.1234 or g.2381.peg.1793)) or ((g.2381.peg.2604 or g.2381.peg.1642 or g.2381.peg.1661 or g.2381.peg.2142 or g.2381.peg.333 or g.2381.peg.2747 or g.2381.peg.2438 or g.2381.peg.2161)).
- Glycerol [cytosol] ⇌ Glycerol [extracellular space]. Glycerol Transport via Channel, encoded by g.2381.peg.995.
- ATP [cytosol] + Glycyl-L-glutamine [extracellular space] + H2O [cytosol] → ADP [cytosol] + Glycyl-L-glutamine [cytosol] + H+ [cytosol] + phosphate [cytosol]. Glycyl-L-glutamine transport via ABC system, encoded by ((g.2381.peg.1013 or g.2381.peg.1185 or g.2381.peg.2284)) or ((g.2381.peg.1342 or g.2381.peg.1940)) or ((g.2381.peg.1793 or g.2381.peg.1234)) or ((g.2381.peg.1661 or g.2381.peg.333 or g.2381.peg.2142 or g.2381.peg.2747 or g.2381.peg.2161 or g.2381.peg.2438 or g.2381.peg.1642 or g.2381.peg.2604)).
- ATP [cytosol] + Glycyl-L-glutamate [extracellular space] + H2O [cytosol] → ADP [cytosol] + Glycyl-L-glutamate [cytosol] + H+ [cytosol] + phosphate [cytosol]. Glycyl-L-glutamate transport via ABC system, encoded by ((g.2381.peg.2284 or g.2381.peg.1013 or g.2381.peg.1185)) or ((g.2381.peg.1940 or g.2381.peg.1342)) or ((g.2381.peg.1793 or g.2381.peg.1234)) or ((g.2381.peg.1661 or g.2381.peg.2142 or g.2381.peg.333 or g.2381.peg.2747 or g.2381.peg.2161 or g.2381.peg.2438 or g.2381.peg.2604 or g.2381.peg.1642)).
- Glycylleucine [extracellular space] + H+ [extracellular space] → Glycylleucine [cytosol] + H+ [cytosol]. Transport of Glycylleucine by the Apical Pept1 Amino Acid Transporters, encoded by ((g.2381.peg.2284 or g.2381.peg.1013 or g.2381.peg.1185)) or ((g.2381.peg.1342 or g.2381.peg.1940)) or ((g.2381.peg.1793 or g.2381.peg.1234)) or ((g.2381.peg.2161 or g.2381.peg.2438 or g.2381.peg.2747 or g.2381.peg.333 or g.2381.peg.2142 or g.2381.peg.1661 or g.2381.peg.1642 or g.2381.peg.2604)).
- ATP [cytosol] + Glycyl-L-methionine [extracellular space] + H2O [cytosol] → ADP [cytosol] + Glycyl-L-methionine [cytosol] + H+ [cytosol] + phosphate [cytosol]. Glycyl-L-methionine transport via ABC system, encoded by ((g.2381.peg.1185 or g.2381.peg.1013 or g.2381.peg.2284)) or ((g.2381.peg.1940 or g.2381.peg.1342)) or ((g.2381.peg.1793 or g.2381.peg.1234)) or ((g.2381.peg.1642 or g.2381.peg.2604 or g.2381.peg.2747 or g.2381.peg.2438 or g.2381.peg.2161 or g.2381.peg.1661 or g.2381.peg.333 or g.2381.peg.2142)).
- ATP [cytosol] + Glycylphenylalanine [extracellular space] + H2O [cytosol] → ADP [cytosol] + Glycylphenylalanine [cytosol] + H+ [cytosol] + phosphate [cytosol]. Glycyl-L-phenylalanine transport via ABC system, encoded by ((g.2381.peg.1185 or g.2381.peg.1013 or g.2381.peg.2284)) or ((g.2381.peg.1342 or g.2381.peg.1940)) or ((g.2381.peg.1793 or g.2381.peg.1234)) or ((g.2381.peg.1642 or g.2381.peg.2604 or g.2381.peg.2438 or g.2381.peg.2161 or g.2381.peg.2747 or g.2381.peg.333 or g.2381.peg.2142 or g.2381.peg.1661)).
- ATP [cytosol] + Glycylproline [extracellular space] + H2O [cytosol] → ADP [cytosol] + Glycylproline [cytosol] + H+ [cytosol] + phosphate [cytosol]. Glycyl-L-proline transport via ABC system, encoded by ((g.2381.peg.2284 or g.2381.peg.1185 or g.2381.peg.1013)) or ((g.2381.peg.1940 or g.2381.peg.1342)) or ((g.2381.peg.1234 or g.2381.peg.1793)) or ((g.2381.peg.1661 or g.2381.peg.2142 or g.2381.peg.333 or g.2381.peg.2747 or g.2381.peg.2161 or g.2381.peg.2438 or g.2381.peg.2604 or g.2381.peg.1642)).

Subsystem: Transport, extracellular